A KEGG organism pathway
Organism: Kwoniella mangroviensis (Eukaryotes > Fungi > Basidiomycetes > Tremellomycetes) (part 6 of 8)
The steps and any description are KEGG's general ones. This genome's genes are matched to them by orthology.

## Further reactions
Acetate <=> Acetyl adenylate. ATP + Acetate <=> Diphosphate + Acetyl adenylate (R00316, EC 6.2.1.1). Catalysed by acetyl-CoA synthetase: I203_100705.
Acetyl adenylate <=> Acetyl-CoA. Acetyl adenylate + CoA <=> AMP + Acetyl-CoA (R00236, EC 6.2.1.1). Catalysed by acetyl-CoA synthetase: I203_100705.
Acetaldehyde <=> Acetate. Acetaldehyde + NAD+ + H2O <=> Acetate + NADH + H+ (R00710, EC 1.2.1.3). Catalysed by aldehyde dehydrogenase (NAD+): I203_104745, I203_105351, I203_100418, I203_105095; aldehyde dehydrogenase family 7 member A1: I203_100779.
Pyruvate <=> (R)-Lactate. (R)-Lactate + 2 Ferricytochrome c <=> Pyruvate + 2 Ferrocytochrome c + 2 H+ (R00197, EC 1.1.2.4). Catalysed by D-lactate dehydrogenase (cytochrome): I203_100971 (30162425), I203_103057 (30167384).
Pyruvate <=> Acetyl-CoA. Pyruvate + CoA + NAD+ <=> Acetyl-CoA + CO2 + NADH + H+ (R00209, EC 1.2.1.104). Catalysed by pyruvate dehydrogenase E1 component subunit alpha: I203_107795 (30168130); pyruvate dehydrogenase E1 component subunit beta: I203_102615 (30163411); dihydrolipoyl dehydrogenase: I203_107498; pyruvate dehydrogenase E2 component (dihydrolipoyllysine-residue acetyltransferase): I203_102400 (30166334).
Pyruvate <=> L-Cysteine. L-Cysteine + H2O <=> Hydrogen sulfide + Pyruvate + Ammonia (R00782, EC 4.4.1.1). Catalysed by cystathionine gamma-lyase: I203_101783.
L-Cystine <=> Thiocysteine. L-Cystine + H2O <=> Pyruvate + Ammonia + Thiocysteine (R02408, EC 4.4.1.1). Catalysed by cystathionine gamma-lyase: I203_101783.
L-Cysteate <=> 3-Sulfopyruvate. L-Cysteate + 2-Oxoglutarate <=> 3-Sulfopyruvate + L-Glutamate (R02433, EC 2.6.1.1). Catalysed by aspartate aminotransferase, mitochondrial: I203_100210, I203_100206.
Pyruvate <=> Mercaptopyruvate. Mercaptopyruvate + Thioredoxin <=> Hydrogen sulfide + Pyruvate + Thioredoxin disulfide (R03105, EC 2.8.1.2). Catalysed by thiosulfate/3-mercaptopyruvate sulfurtransferase: I203_105266 (30160898), I203_102086 (30163094).
3-Sulfinylpyruvate <=> 3-Sulfino-L-alanine. 3-Sulfino-L-alanine + 2-Oxoglutarate <=> 3-Sulfinylpyruvate + L-Glutamate (R02619, EC 2.6.1.1). Catalysed by aspartate aminotransferase, mitochondrial: I203_100210, I203_100206.
L-Cysteine + [Enzyme]-cysteine <=> [Enzyme]-S-sulfanylcysteine. [Enzyme]-cysteine + L-Cysteine <=> [Enzyme]-S-sulfanylcysteine + L-Alanine (R07460, EC 2.8.1.7). Catalysed by cysteine desulfurase: I203_107605 (30162166).
3-Sulfino-L-alanine <=> Hypotaurine. 3-Sulfino-L-alanine <=> Hypotaurine + CO2 (R02466, EC 4.1.1.15). Catalysed by glutamate decarboxylase: I203_105762.
Taurine <=> L-Cysteate. L-Cysteate <=> Taurine + CO2 (R01682, EC 4.1.1.15). Catalysed by glutamate decarboxylase: I203_105762.
Hypotaurine <=> Taurine. Hypotaurine + NADPH + H+ + Oxygen <=> Taurine + NADP+ + H2O (R12959, EC 1.8.1.-). Catalysed by dimethylaniline monooxygenase (N-oxide forming) / hypotaurine monooxygenase: I203_101691 (30167070).
Pyruvate <=> (R)-Lactate. Pyruvate + (R)-2-Hydroxyglutarate <=> (R)-Lactate + 2-Oxoglutarate (R11593, EC 1.1.99.40). Catalysed by (R)-2-hydroxyglutarate---pyruvate transhydrogenase: I203_103053 (30167388).
Mercaptopyruvate <=> L-Cysteine. L-Cysteine + 2-Oxoglutarate <=> Mercaptopyruvate + Glutamate (R00896, EC 2.6.1.1). Catalysed by aspartate aminotransferase, mitochondrial: I203_100210, I203_100206.
Phosphoenolpyruvate <=> Pyruvate. Nucleoside triphosphate + Pyruvate <=> NDP + Phosphoenolpyruvate (R02320, EC 2.7.1.40). Catalysed by pyruvate kinase: I203_100294.
Glyoxylate <=> Glycolate. Glycolate + NAD+ <=> Glyoxylate + NADH + H+ (R00717, EC 1.1.1.26). Catalysed by glyoxylate reductase: I203_100479, I203_100503.
2-Oxoglutarate <=> Succinyl-CoA. 2-Oxoglutarate + CoA + NAD+ <=> Succinyl-CoA + CO2 + NADH + H+ (R08549, EC 1.2.1.105). Catalysed by 2-oxoglutarate dehydrogenase E1 component: I203_108073; dihydrolipoyl dehydrogenase: I203_107498; 2-oxoglutarate dehydrogenase E2 component (dihydrolipoamide succinyltransferase): I203_107981.
trans,trans-Farnesyl diphosphate <=> Squalene. 2 trans,trans-Farnesyl diphosphate + NADPH + H+ <=> Squalene + 2 Diphosphate + NADP+ (R06223, EC 2.5.1.21). Catalysed by farnesyl-diphosphate farnesyltransferase: I203_101509.
Lanosterol <=> 4,4-Dimethyl-5alpha-cholesta-8,14,24-trien-3beta-ol. Lanosterol + 6 Reduced ferredoxin + 6 H+ + 3 Oxygen <=> 4,4-Dimethyl-5alpha-cholesta-8,14,24-trien-3beta-ol + Formate + 6 Oxidized ferredoxin + 4 H2O (R12323, EC 1.14.15.36). Catalysed by sterol 14alpha-demethylase: I203_104372.
Succinate semialdehyde <=> 2,4-Dihydroxyhept-2-enedioate. Succinate semialdehyde + Pyruvate <=> 2,4-Dihydroxyhept-2-enedioate (R01647, EC 4.1.2.52). Catalysed by 4-hydroxy-2-oxoheptanedioate aldolase: I203_101942 (30162950), I203_101949 (30162957), I203_100685 (30166593), I203_106675 (30167579).
2-Methylpropanoyl-CoA <=> 2-Methylprop-2-enoyl-CoA. 2-Methylpropanoyl-CoA + Acceptor <=> 2-Methylprop-2-enoyl-CoA + Reduced acceptor (R02661, EC 1.3.8.5, 1.3.8.7). Catalysed by acyl-CoA dehydrogenase: I203_107177, I203_106009; short-chain 2-methylacyl-CoA dehydrogenase: I203_101990.
2-Methylprop-2-enoyl-CoA <=> (S)-3-Hydroxyisobutyryl-CoA. 2-Methylprop-2-enoyl-CoA + H2O <=> (S)-3-Hydroxyisobutyryl-CoA (R04224, EC 4.2.1.17). Catalysed by enoyl-CoA hydratase: I203_103871.
(S)-3-Hydroxyisobutyryl-CoA <=> (S)-3-Hydroxyisobutyrate. (S)-3-Hydroxyisobutyryl-CoA + H2O <=> CoA + (S)-3-Hydroxyisobutyrate (R05064, EC 3.1.2.4). Catalysed by 3-hydroxyisobutyryl-CoA hydrolase: I203_104077.
(S)-Methylmalonate semialdehyde <=> Propanoyl-CoA. (S)-Methylmalonate semialdehyde + CoA + NAD+ <=> Propanoyl-CoA + CO2 + NADH + H+ (R00935, EC 1.2.1.27). Catalysed by malonate-semialdehyde dehydrogenase (acetylating) / methylmalonate-semialdehyde dehydrogenase: I203_103336.
(S)-Methylmalonate semialdehyde <=> Methylmalonate. (S)-Methylmalonate semialdehyde + NAD+ + H2O <=> Methylmalonate + NADH + H+ (R03869, EC 1.2.1.3). Catalysed by aldehyde dehydrogenase (NAD+): I203_104745, I203_105351, I203_100418, I203_105095; aldehyde dehydrogenase family 7 member A1: I203_100779.
(S)-Methylmalonate semialdehyde <=> L-3-Aminoisobutanoate. L-3-Aminoisobutanoate + 2-Oxoglutarate <=> (S)-Methylmalonate semialdehyde + L-Glutamate (R04188, EC 2.6.1.22). Catalysed by 4-aminobutyrate aminotransferase / (S)-3-amino-2-methylpropionate transaminase: I203_102775.
2-Methylpropanoyl-CoA <=> [Dihydrolipoyllysine-residue (2-methylpropanoyl)transferase] S-(2-methylpropanoyl)dihydrolipoyllysine. 2-Methylpropanoyl-CoA + Enzyme N6-(dihydrolipoyl)lysine <=> CoA + [Dihydrolipoyllysine-residue (2-methylpropanoyl)transferase] S-(2-methylpropanoyl)dihydrolipoyllysine (R02662, EC 2.3.1.168). Catalysed by 2-oxoisovalerate dehydrogenase E2 component (dihydrolipoyl transacylase): I203_105538.
Phosphatidylcholine <=> Phosphatidate. Phosphatidylcholine + H2O <=> Phosphatidate + Choline (R01310, EC 3.1.4.4). Catalysed by phospholipase D1/2: I203_102897 (30163684), I203_102435 (30166368).
2-Phenylacetamide <=> Phenylacetic acid. 2-Phenylacetamide + H2O <=> Phenylacetic acid + Ammonia (R02540, EC 3.5.1.4). Catalysed by amidase: I203_102774 (30163561), I203_103666 (30164053), I203_106503 (30166814), I203_100448 (30166834), I203_100006 (30168053).
3-Fumarylpyruvate <=> Fumarate + Pyruvate. 3-Fumarylpyruvate + H2O <=> Fumarate + Pyruvate (R01085, EC 3.7.1.5). Catalysed by acylpyruvate hydrolase: I203_107130 (30161692).
L-Phenylalanine <=> Phenethylamine. L-Phenylalanine <=> Phenethylamine + CO2 (R00699, EC 4.1.1.28). Catalysed by aromatic-L-amino-acid/L-tryptophan decarboxylase: I203_107385.
Mandelonitrile <=> Prunasin. Prunasin + H2O <=> Mandelonitrile + D-Glucose (R02558, EC 3.2.1.21). Catalysed by beta-glucosidase: I203_102655 (30163451); beta-glucosidase: I203_104805 (30160066), I203_104626 (30160241), I203_100997 (30162449), I203_102635 (30163430), I203_103695 (30164024), I203_106597 (30166719).
Prunasin <=> Amygdalin. Prunasin + D-Glucose <=> Amygdalin + H2O (R02985, EC 3.2.1.21). Catalysed by beta-glucosidase: I203_102655; beta-glucosidase: I203_104805, I203_104626, I203_100997, I203_102635, I203_103695, I203_106597.
Isoquercitrin <=> Rutin. Rutin + H2O <=> Isoquercitrin + beta-L-Rhamnose (R13063, EC 3.2.1.40). Catalysed by alpha-L-rhamnosidase: I203_106856 (30168102), I203_105072 (30168299).
Quercetin <=> Isoquercitrin. Isoquercitrin + H2O <=> Quercetin + beta-D-Glucose (R13065, EC 3.2.1.21). Catalysed by beta-glucosidase: I203_104805, I203_104626, I203_100997, I203_102635, I203_103695, I203_106597.
D-Ribulose 5-phosphate <=> D-Ribulose. ATP + D-Ribulose <=> ADP + D-Ribulose 5-phosphate (R01526, EC 2.7.1.47). Catalysed by D-ribulokinase: I203_107234 (30161796).
Guanosine 3'-diphosphate 5'-triphosphate <=> Guanosine 3',5'-bis(diphosphate). Guanosine 3'-diphosphate 5'-triphosphate + H2O <=> Guanosine 3',5'-bis(diphosphate) + Orthophosphate (R03409, EC 3.6.1.11). Catalysed by exopolyphosphatase: I203_102859 (30163646).
Guanosine 3',5'-bis(diphosphate) <=> GDP. Guanosine 3',5'-bis(diphosphate) + H2O <=> GDP + Diphosphate (R00336, EC 3.1.7.2). Catalysed by guanosine-3',5'-bis(diphosphate) 3'-pyrophosphohydrolase: I203_102256 (30163267).
GDP <=> GTP. GTP + Pyruvate <=> GDP + Phosphoenolpyruvate (R00430, EC 2.7.1.40). Catalysed by pyruvate kinase: I203_100294.
GTP <=> 3',5'-Cyclic GMP. GTP <=> 3',5'-Cyclic GMP + Diphosphate (R00434, EC 4.6.1.1). Catalysed by adenylate cyclase: I203_103158 (30167282).
Xanthosine 5'-phosphate <=> Xanthosine. Xanthosine 5'-phosphate + H2O <=> Xanthosine + Orthophosphate (R02719, EC 3.1.3.5). Catalysed by 5'-nucleotidase: I203_105336.
dGTP <=> dGMP. dGTP + H2O <=> dGMP + Diphosphate (R01855, EC 3.6.1.-). Catalysed by XTP/dITP diphosphohydrolase: I203_104101 (30166220).
Deoxyguanosine <=> dGMP. dGMP + H2O <=> Deoxyguanosine + Orthophosphate (R01968, EC 3.1.3.5, 3.1.3.89). Catalysed by 5'-nucleotidase: I203_105336; 5'-deoxynucleotidase: I203_107678 (30162239).
Dihydrofolate <=> Folate. Dihydrofolate + NAD+ <=> Folate + NADH + H+ (R02235, EC 1.5.1.3). Catalysed by dihydrofolate reductase: I203_107077.
Folate <=> Tetrahydrofolate. Tetrahydrofolate + 2 NAD+ <=> Folate + 2 NADH + 2 H+ (R00937, EC 1.5.1.3). Catalysed by dihydrofolate reductase: I203_107077.
5,10-Methylenetetrahydrofolate <=> 5-Methyltetrahydrofolate. 5-Methyltetrahydrofolate + NADP+ <=> 5,10-Methylenetetrahydrofolate + NADPH + H+ (R01224, EC 1.5.1.53). Catalysed by methylenetetrahydrofolate reductase (NADPH): I203_103755 (30163963), I203_100747 (30166533).
Folinic acid <=> 5,10-Methenyltetrahydrofolate. ATP + Folinic acid + H+ <=> ADP + Orthophosphate + 5,10-Methenyltetrahydrofolate (R02301, EC 6.3.3.2). Catalysed by 5-formyltetrahydrofolate cyclo-ligase: I203_105413 (30161042).
Tetrahydrofolate <=> 10-Formyltetrahydrofolate. L-Methionyl-tRNA + 10-Formyltetrahydrofolate <=> Tetrahydrofolate + N-Formylmethionyl-tRNA (R03940, EC 2.1.2.9). Catalysed by methionyl-tRNA formyltransferase: I203_104561 (30160307).
Tetrahydrofolate <=> 5,10-Methenyltetrahydrofolate. 5'-Phosphoribosylglycinamide + 5,10-Methenyltetrahydrofolate + H2O <=> 5'-Phosphoribosyl-N-formylglycinamide + Tetrahydrofolate (R04326, EC 2.1.2.2). Catalysed by phosphoribosylglycinamide formyltransferase: I203_106370.
Folate <=> Tetrahydrofolate. Tetrahydrofolate + 2 NADP+ <=> Folate + 2 NADPH + 2 H+ (R00940, EC 1.5.1.3). Catalysed by dihydrofolate reductase: I203_107077.
Dihydrofolate <=> Folate. Dihydrofolate + NADP+ <=> Folate + NADPH + H+ (R02236, EC 1.5.1.3). Catalysed by dihydrofolate reductase: I203_107077.
Thiosulfate <=> Sulfite. Thiosulfate + Cyanide ion <=> Sulfite + Thiocyanate (R01931, EC 2.8.1.1). Catalysed by thiosulfate/3-mercaptopyruvate sulfurtransferase: I203_105266, I203_102086.
AMP <=> Adenosine. ATP + Adenosine <=> ADP + AMP (R00185, EC 2.7.1.20). Catalysed by adenosine kinase: I203_107698 (30162260).
AMP <=> Adenine. AMP + Diphosphate <=> Adenine + 5-Phospho-alpha-D-ribose 1-diphosphate (R00190, EC 2.4.2.7). Catalysed by adenine phosphoribosyltransferase: I203_107658 (30162219).
ATP <=> 3',5'-Cyclic AMP. ATP <=> 3',5'-Cyclic AMP + Diphosphate (R00089, EC 4.6.1.1). Catalysed by adenylate cyclase: I203_103158.
dATP <=> dADP. dATP + Pyruvate <=> dADP + Phosphoenolpyruvate (R01138, EC 2.7.1.40). Catalysed by pyruvate kinase: I203_100294.
dADP <=> dAMP. ATP + dAMP <=> ADP + dADP (R01547, EC 2.7.4.3). Catalysed by adenylate kinase: I203_105815; adenylate kinase: I203_101109.
dAMP <=> Deoxyadenosine. dAMP + H2O <=> Deoxyadenosine + Orthophosphate (R02088, EC 3.1.3.5, 3.1.3.89). Catalysed by 5'-nucleotidase: I203_105336; 5'-deoxynucleotidase: I203_107678.
Hydrogen sulfide <=> S-Sulfanylglutathione. Hydrogen sulfide + Glutathione + Quinone <=> S-Sulfanylglutathione + Hydroquinone (R11929, EC 1.8.5.8). Catalysed by eukaryotic sulfide quinone oxidoreductase: I203_105872 (30161495).
L-Methionine <=> L-Methionine S-oxide. L-Methionine + Thioredoxin disulfide + H2O <=> L-Methionine S-oxide + Thioredoxin (R02025, EC 1.8.4.14). Catalysed by L-methionine (R)-S-oxide reductase: I203_101759 (30167139).
1-(5'-Phosphoribosyl)-5-amino-4-imidazolecarboxamide <=> 5-Amino-4-imidazolecarboxyamide. 1-(5'-Phosphoribosyl)-5-amino-4-imidazolecarboxamide + Diphosphate <=> 5-Amino-4-imidazolecarboxyamide + 5-Phospho-alpha-D-ribose 1-diphosphate (R04378, EC 2.4.2.7). Catalysed by adenine phosphoribosyltransferase: I203_107658.
Dimethylallyl diphosphate <=> tRNA containing 6-isopentenyladenosine. Dimethylallyl diphosphate + tRNA adenine <=> Diphosphate + tRNA containing 6-isopentenyladenosine (R01122, EC 2.5.1.75). Catalysed by tRNA dimethylallyltransferase: I203_103966 (30166084).
3-Methyl-2-oxobutanoic acid <=> [Dihydrolipoyllysine-residue (2-methylpropanoyl)transferase] S-(2-methylpropanoyl)dihydrolipoyllysine. 3-Methyl-2-oxobutanoic acid + Enzyme N6-(lipoyl)lysine <=> [Dihydrolipoyllysine-residue (2-methylpropanoyl)transferase] S-(2-methylpropanoyl)dihydrolipoyllysine + CO2 (R01701, EC 1.2.4.4). Catalysed by 2-oxoisovalerate dehydrogenase E1 component subunit alpha: I203_102559; 2-oxoisovalerate dehydrogenase E1 component subunit beta: I203_103944.
2-Oxobutanoate <=> 2-(alpha-Hydroxypropyl)thiamine diphosphate. 2-Oxobutanoate + Thiamin diphosphate <=> 2-(alpha-Hydroxypropyl)thiamine diphosphate + CO2 (R10996, EC 1.2.4.4). Catalysed by 2-oxoisovalerate dehydrogenase E1 component subunit alpha: I203_102559; 2-oxoisovalerate dehydrogenase E1 component subunit beta: I203_103944.
2-(alpha-Hydroxypropyl)thiamine diphosphate <=> Enzyme N6-(S-propyldihydrolipoyl)lysine. 2-(alpha-Hydroxypropyl)thiamine diphosphate + Enzyme N6-(lipoyl)lysine <=> Enzyme N6-(S-propyldihydrolipoyl)lysine + Thiamin diphosphate (R10997, EC 1.2.4.4). Catalysed by 2-oxoisovalerate dehydrogenase E1 component subunit alpha: I203_102559; 2-oxoisovalerate dehydrogenase E1 component subunit beta: I203_103944.
(S)-3-Methyl-2-oxopentanoic acid <=> [Dihydrolipoyllysine-residue (2-methylpropanoyl)transferase] S-(2-methylbutanoyl)dihydrolipoyllysine. (S)-3-Methyl-2-oxopentanoic acid + Enzyme N6-(lipoyl)lysine <=> [Dihydrolipoyllysine-residue (2-methylpropanoyl)transferase] S-(2-methylbutanoyl)dihydrolipoyllysine + CO2 (R04225, EC 1.2.4.4). Catalysed by 2-oxoisovalerate dehydrogenase E1 component subunit alpha: I203_102559; 2-oxoisovalerate dehydrogenase E1 component subunit beta: I203_103944.
(S)-2-Methylbutanoyl-CoA <=> [Dihydrolipoyllysine-residue (2-methylpropanoyl)transferase] S-(2-methylbutanoyl)dihydrolipoyllysine. (S)-2-Methylbutanoyl-CoA + Enzyme N6-(dihydrolipoyl)lysine <=> CoA + [Dihydrolipoyllysine-residue (2-methylpropanoyl)transferase] S-(2-methylbutanoyl)dihydrolipoyllysine (R03174, EC 2.3.1.168). Catalysed by 2-oxoisovalerate dehydrogenase E2 component (dihydrolipoyl transacylase): I203_105538.
D-Fructose <=> D-Fructose 6-phosphate. ATP + D-Fructose <=> ADP + D-Fructose 6-phosphate (R00760, EC 2.7.1.1). Catalysed by hexokinase: I203_101028, I203_108277.
D-Fructose 1-phosphate <=> Glycerone phosphate. D-Fructose 1-phosphate <=> Glycerone phosphate + D-Glyceraldehyde (R02568, EC 4.1.2.13). Catalysed by fructose-bisphosphate aldolase, class II: I203_107901, I203_100545.
alpha-D-Glucose <=> beta-D-Glucose (R01602, EC 5.1.3.3). Catalysed by aldose 1-epimerase: I203_100310, I203_104049, I203_108582.
beta-D-Glucose <=> beta-D-Glucose 6-phosphate. ATP + beta-D-Glucose <=> ADP + beta-D-Glucose 6-phosphate (R01600, EC 2.7.1.1). Catalysed by hexokinase: I203_101028, I203_108277.
alpha-D-Glucose <=> Dextrin. Dextrin + H2O <=> D-Glucose + Dextrin (R01791, EC 3.2.1.3). Catalysed by glucoamylase: I203_102558 (30163356).
CMP <=> Cytidine. CMP + H2O <=> Cytidine + Orthophosphate (R00511, EC 3.1.3.5). Catalysed by 5'-nucleotidase: I203_105336.
Cytidine <=> Uridine. Cytidine + H2O <=> Uridine + Ammonia (R01878, EC 3.5.4.5). Catalysed by cytidine deaminase: I203_106499 (30166818).
Malonate <=> Malonyl-CoA. ATP + Malonate + CoA <=> AMP + Diphosphate + Malonyl-CoA (R12300, EC 6.2.1.76, 6.2.1.-). Catalysed by malonyl-CoA/methylmalonyl-CoA synthetase: I203_106524.
Uracil <=> Pseudouridine 5'-phosphate. Uracil + D-Ribose 5-phosphate <=> Pseudouridine 5'-phosphate + H2O (R01055, EC 4.2.1.70). Catalysed by pseudouridylate synthase / pseudouridine kinase: I203_101098 (30162545).
CMP <=> Cytidine. ATP + Cytidine <=> ADP + CMP (R00513, EC 2.7.1.48). Catalysed by uridine kinase: I203_104988 (30159881).
CMP <=> Cytidine. UTP + Cytidine <=> UDP + CMP (R00516). Catalysed by uridine kinase: I203_104988.
CMP <=> Cytidine. GTP + Cytidine <=> GDP + CMP (R00517, EC 2.7.1.48). Catalysed by uridine kinase: I203_104988.
CMP <=> Cytidine. dATP + Cytidine <=> dADP + CMP (R01548). Catalysed by uridine kinase: I203_104988.
CMP <=> Cytidine. dGTP + Cytidine <=> dGDP + CMP (R02091). Catalysed by uridine kinase: I203_104988.
CMP <=> Cytidine. dCTP + Cytidine <=> dCDP + CMP (R02371). Catalysed by uridine kinase: I203_104988.
CMP <=> Cytidine. dUTP + Cytidine <=> dUDP + CMP (R02372). Catalysed by uridine kinase: I203_104988.
CDP <=> CMP. ATP + CMP <=> ADP + CDP (R00512, EC 2.7.4.14). Catalysed by UMP-CMP kinase: I203_100099.
dUDP <=> dUMP. ATP + dUMP <=> ADP + dUDP (R02098, EC 2.7.4.9). Catalysed by dTMP kinase: I203_106460.
dUMP <=> dCMP. dCMP + H2O <=> dUMP + Ammonia (R01663, EC 3.5.4.12). Catalysed by dCMP deaminase: I203_107990 (30164697).
D-Proline <=> 1-Pyrroline-2-carboxylate. D-Proline + Oxygen <=> 1-Pyrroline-2-carboxylate + Hydrogen peroxide (R02894, EC 1.4.3.3). Catalysed by D-amino-acid oxidase: I203_104438, I203_103015, I203_105081.
Cadaverine <=> 5-Aminopentanal. Cadaverine + H2O + Oxygen <=> 5-Aminopentanal + Ammonia + Hydrogen peroxide (R06740, EC 1.4.3.21). Catalysed by primary-amine oxidase: I203_104924 (30159947), I203_104748 (30160121), I203_108128 (30164834), I203_100446 (30166833), I203_105101 (30168240).
(S)-2,3,4,5-Tetrahydropyridine-2-carboxylate <=> L-Pipecolate. L-Pipecolate + Oxygen <=> (S)-2,3,4,5-Tetrahydropyridine-2-carboxylate + Hydrogen peroxide (R02204, EC 1.5.3.7). Catalysed by sarcosine oxidase / L-pipecolate oxidase: I203_104456, I203_101011, I203_103726, I203_101811.
D-Serine <=> Pyruvate. D-Serine <=> Pyruvate + Ammonia (R00221, EC 4.3.1.18). Catalysed by D-serine ammonia-lyase: I203_103915 (30166035).
L-Serine <=> Dehydroalanine. L-Serine <=> Dehydroalanine + H2O (R00590, EC 4.3.1.17). Catalysed by L-serine/L-threonine ammonia-lyase: I203_103649, I203_103595.
L-Serine <=> L-Cysteine. L-Serine + Hydrogen sulfide <=> L-Cysteine + H2O (R00891, EC 4.2.1.22). Catalysed by cystathionine beta-synthase: I203_100642.
L-Serine <=> 5,10-Methylenetetrahydromethanopterin. L-Serine + 5,6,7,8-Tetrahydromethanopterin <=> 5,10-Methylenetetrahydromethanopterin + Glycine + H2O (R09099, EC 2.1.2.1). Catalysed by glycine hydroxymethyltransferase: I203_107265.
UDP-N-acetyl-alpha-D-glucosamine <=> Chitin. UDP-N-acetyl-alpha-D-glucosamine + Chitin <=> UDP + Chitin (R02335, EC 2.4.1.16). Catalysed by chitin synthase: I203_104838 (30160033), I203_104484 (30160386), I203_105456 (30161081), I203_107562 (30162125), I203_101023 (30162474), I203_101955 (30162963), I203_101821 (30167201), I203_103196 (30167243).
Chitin <=> N-Acetyl-D-glucosamine. Chitin + H2O <=> N-Acetyl-D-glucosamine + Chitin (R01206, EC 3.2.1.14). Catalysed by chitinase: I203_104858 (30160013), I203_104851 (30160020), I203_104849 (30160022), I203_104846 (30160025), I203_106035 (30164326), I203_103365 (30165885).
Chitin <=> Chitosan. Chitin + n H2O <=> Chitosan + n Acetate (R02333, EC 3.5.1.41). Catalysed by chitin deacetylase: I203_102130 (30163138), I203_100040 (30167810), I203_105071 (30168298).
Chitin <=> Chitobiose. Chitin + H2O <=> Chitobiose + Chitin (R02334, EC 3.2.1.14). Catalysed by chitinase: I203_104858, I203_104851, I203_104849, I203_104846, I203_106035, I203_103365.
Uroporphyrinogen I <=> Coproporphyrinogen I. Uroporphyrinogen I <=> Coproporphyrinogen I + 4 CO2 (R04972, EC 4.1.1.37). Catalysed by uroporphyrinogen decarboxylase: I203_107866.
Heme <=> Cytochrome c. Cytochrome c <=> Apocytochrome c + Heme (R02480, EC 4.4.1.17). Catalysed by cytochrome c heme-lyase: I203_104375 (30160491), I203_100060 (30167790).
Heme O <=> Heme A. Heme O + H2O + 2 Acceptor <=> Heme A + 2 Reduced acceptor (R07412, EC 1.17.99.9). Catalysed by heme a synthase: I203_100300 (30165640).
Heme <=> Biliverdin. Heme + 6 Reduced ferredoxin + 3 Oxygen + 6 H+ <=> Biliverdin + Fe2+ + CO + 6 Oxidized ferredoxin + 3 H2O (R11579, EC 1.14.15.20). Catalysed by heme oxygenase (biliverdin-producing, ferredoxin): I203_100184 (30167904).
Hydroxyproline <=> L-1-Pyrroline-3-hydroxy-5-carboxylate. Hydroxyproline + NAD+ <=> L-1-Pyrroline-3-hydroxy-5-carboxylate + NADH + H+ (R03291, EC 1.5.1.2). Catalysed by pyrroline-5-carboxylate reductase: I203_100090.
Hydroxyproline <=> L-1-Pyrroline-3-hydroxy-5-carboxylate. Hydroxyproline + NADP+ <=> L-1-Pyrroline-3-hydroxy-5-carboxylate + NADPH + H+ (R03293, EC 1.5.1.2). Catalysed by pyrroline-5-carboxylate reductase: I203_100090.
alpha-D-Ribose 1-phosphate <=> D-Ribose 5-phosphate (R01057, EC 5.4.2.2). Catalysed by phosphoglucomutase: I203_101728.
UMP <=> Uridine. UMP + H2O <=> Uridine + Orthophosphate (R00963, EC 3.1.3.5). Catalysed by 5'-nucleotidase: I203_105336.
UMP <=> Uracil. UMP + Diphosphate <=> Uracil + 5-Phospho-alpha-D-ribose 1-diphosphate (R00966, EC 2.4.2.9). Catalysed by uracil phosphoribosyltransferase: I203_102805 (30163592), I203_102807 (30163594).
UMP <=> Uridine. UTP + Uridine <=> UDP + UMP (R00967). Catalysed by uridine kinase: I203_104988.
UMP <=> Uridine. GTP + Uridine <=> GDP + UMP (R00968, EC 2.7.1.48). Catalysed by uridine kinase: I203_104988.
UMP <=> Uridine. ITP + Uridine <=> IDP + UMP (R00970). Catalysed by uridine kinase: I203_104988.
UMP <=> Uridine. dGTP + Uridine <=> dGDP + UMP (R01880). Catalysed by uridine kinase: I203_104988.
UMP <=> Uridine. dTTP + Uridine <=> dTDP + UMP (R02097). Catalysed by uridine kinase: I203_104988.
UMP <=> Uridine. dCTP + Uridine <=> dCDP + UMP (R02327). Catalysed by uridine kinase: I203_104988.
UMP <=> Uridine. dUTP + Uridine <=> dUDP + UMP (R02332). Catalysed by uridine kinase: I203_104988.
Riboflavin <=> FMN. FMN + H2O <=> Riboflavin + Orthophosphate (R00548, EC 3.1.3.2). Catalysed by acid phosphatase: I203_103560; low molecular weight phosphotyrosine protein phosphatase: I203_108371.
Thiamin diphosphate <=> Thiamin triphosphate. Thiamin diphosphate + ADP <=> Thiamin triphosphate + AMP (R11319, EC 2.7.4.3). Catalysed by adenylate kinase: I203_105815.
1-Phosphatidyl-D-myo-inositol <=> Inositol 1-phosphate. 1-Phosphatidyl-D-myo-inositol + H2O <=> Inositol 1-phosphate + 1,2-Diacyl-sn-glycerol (R03332, EC 3.1.4.11, 4.6.1.13). Catalysed by 1-phosphatidylinositol phosphodiesterase: I203_105284 (30160916), I203_106317 (30167409); phosphatidylinositol phospholipase C, delta: I203_106487.
Inositol 1-phosphate <=> myo-Inositol. Inositol 1-phosphate + H2O <=> myo-Inositol + Orthophosphate (R01185, EC 3.1.3.25). Catalysed by myo-inositol-1(or 4)-monophosphatase: I203_102471, I203_100525.
myo-Inositol <=> 2,4,6/3,5-Pentahydroxycyclohexanone. myo-Inositol + NAD+ <=> 2,4,6/3,5-Pentahydroxycyclohexanone + NADH + H+ (R01183, EC 1.1.1.18). Catalysed by myo-inositol 2-dehydrogenase / D-chiro-inositol 1-dehydrogenase: I203_100990 (30162443), I203_103270 (30165791).
myo-Inositol + CDP-diacylglycerol <=> 1-Phosphatidyl-D-myo-inositol. CDP-diacylglycerol + myo-Inositol <=> CMP + 1-Phosphatidyl-D-myo-inositol (R01802, EC 2.7.8.11). Catalysed by CDP-diacylglycerol--inositol 3-phosphatidyltransferase: I203_106290 (30164576).
1-Phosphatidyl-D-myo-inositol <=> 1-Phosphatidyl-1D-myo-inositol 3-phosphate. ATP + 1-Phosphatidyl-D-myo-inositol <=> ADP + 1-Phosphatidyl-1D-myo-inositol 3-phosphate (R03362, EC 2.7.1.137). Catalysed by phosphatidylinositol 3-kinase: I203_108191 (30164898).
1-Phosphatidyl-D-myo-inositol <=> 1-Phosphatidyl-1D-myo-inositol 3-phosphate. 1-Phosphatidyl-1D-myo-inositol 3-phosphate + H2O <=> 1-Phosphatidyl-D-myo-inositol + Orthophosphate (R03363, EC 3.1.3.67). Catalysed by phosphatidylinositol-3,4,5-trisphosphate 3-phosphatase and dual-specificity protein phosphatase PTEN: I203_107008 (30161568).
1-Phosphatidyl-D-myo-inositol <=> 1-Phosphatidyl-1D-myo-inositol 4-phosphate. 1-Phosphatidyl-1D-myo-inositol 4-phosphate + H2O <=> 1-Phosphatidyl-D-myo-inositol + Orthophosphate (R11680, EC 3.1.3.-). Catalysed by phosphatidylinositol 4-phosphatase: I203_100221 (30165720).
1-Phosphatidyl-1D-myo-inositol 4-phosphate <=> 1-Phosphatidyl-D-myo-inositol 4,5-bisphosphate. 1-Phosphatidyl-D-myo-inositol 4,5-bisphosphate + H2O <=> 1-Phosphatidyl-1D-myo-inositol 4-phosphate + Orthophosphate (R04404, EC 3.1.3.36). Catalysed by inositol polyphosphate 5-phosphatase INPP5B/F: I203_105848 (30161472); synaptojanin: I203_101381 (30162831).
(GlcN)1 (Ino(acyl)-P)1 (Man)3 (EtN)1 (P)1 <=> (GlcN)1 (Ino(acyl)-P)1 (Man)4 (EtN)1 (P)1. Dolichyl phosphate D-mannose + G00149 <=> Dolichyl phosphate + G00140 (R07129, EC 2.4.1.-). Catalysed by GPI mannosyltransferase 4: I203_101538 (30165403).
(GlcN)1 (Ino(acyl)-P)1 (Man)4 (EtN)1 (P)1 <=> (GlcN)1 (Ino(acyl)-P)1 (Man)4 (EtN)2 (P)2. Phosphatidylethanolamine + G00140 <=> 1,2-Diacyl-sn-glycerol + G00141 (R05923, EC 2.7.-.-). Catalysed by GPI ethanolamine phosphate transferase 2/3 subunit F: I203_100305; GPI ethanolamine phosphate transferase 3 subunit O: I203_101176.
(GlcN)1 (Ino(acyl)-P)1 (Man)4 (EtN)2 (P)2 <=> (GlcN)1 (Ino(acyl)-P)1 (Man)4 (EtN)3 (P)3. Phosphatidylethanolamine + G00141 <=> 1,2-Diacyl-sn-glycerol + G00151 (R05924, EC 2.7.-.-). Catalysed by GPI ethanolamine phosphate transferase 2/3 subunit F: I203_100305.
Menaquinone <=> Menaquinol. Menaquinone + H+ + NADH <=> Menaquinol + NAD+ (R02964, EC 1.6.5.2). Catalysed by NAD(P)H dehydrogenase (quinone): I203_108439 (30165147), I203_108440 (30165148).
2-Polyprenyl-6-methoxyphenol <=> 2-Polyprenyl-6-methoxy-1,4-benzoquinone. 2-Polyprenyl-6-methoxyphenol + Oxygen <=> 2-Polyprenyl-6-methoxy-1,4-benzoquinone + H2O (R08773, EC 1.14.13.-). Catalysed by 4-hydroxy-3-polyprenylbenzoate 5-hydroxylase / 2-methoxy-6-polyprenylphenol 4-hydroxylase: I203_103486.
2-Polyprenyl-6-methoxy-1,4-benzoquinone <=> 2-Polyprenyl-3-methyl-6-methoxy-1,4-benzoquinone. 2-Polyprenyl-6-methoxy-1,4-benzoquinone + S-Adenosyl-L-methionine <=> 2-Polyprenyl-3-methyl-6-methoxy-1,4-benzoquinone + S-Adenosyl-L-homocysteine (R08774). Catalysed by 2-methoxy-6-polyprenyl-1,4-benzoquinol methylase: I203_104286.
L-Homocysteine <=> L-Methionine. S-Methyl-L-methionine + L-Homocysteine <=> 2 L-Methionine (R11063, EC 2.1.1.10). Catalysed by homocysteine S-methyltransferase: I203_107056 (30161616).
Sucrose <=> D-Glucose + D-Fructose. Sucrose + H2O <=> D-Fructose + D-Glucose (R00801, EC 3.2.1.20, 3.2.1.26). Catalysed by alpha-glucosidase: I203_101056 (30162505), I203_101058 (30162507), I203_106263 (30164549), I203_101829 (30167209); beta-fructofuranosidase: I203_106418 (30167507).
alpha,alpha-Trehalose <=> D-Glucose. alpha,alpha-Trehalose + H2O <=> 2 D-Glucose (R00010, EC 3.2.1.28). Catalysed by alpha,alpha-trehalase: I203_104881 (30159990), I203_108262 (30164966).
UDP-glucose <=> alpha,alpha'-Trehalose 6-phosphate. UDP-glucose + alpha-D-Glucose 6-phosphate <=> UDP + alpha,alpha'-Trehalose 6-phosphate (R02737, EC 2.4.1.15). Catalysed by trehalose 6-phosphate synthase: I203_105691 (30161316); trehalose 6-phosphate synthase/phosphatase: I203_108177 (30164884).
alpha,alpha'-Trehalose 6-phosphate <=> alpha,alpha-Trehalose. alpha,alpha'-Trehalose 6-phosphate + H2O <=> alpha,alpha-Trehalose + Orthophosphate (R02778, EC 3.1.3.12). Catalysed by trehalose 6-phosphate synthase/phosphatase: I203_108177.
Cellobiose <=> D-Glucose. Cellobiose + H2O <=> 2 D-Glucose (R00306, EC 3.2.1.21). Catalysed by beta-glucosidase: I203_102655; beta-glucosidase: I203_104805, I203_104626, I203_100997, I203_102635, I203_103695, I203_106597.
Cellulose <=> Cellodextrin. Cellulose + H2O <=> Cellulose + Cellodextrin (R11307, EC 3.2.1.4). Catalysed by endoglucanase: I203_105426 (30161052), I203_101449 (30165315), I203_100780 (30166500).
Cellodextrin <=> Cellobiose. Cellodextrin + (n-2) H2O <=> (n-2) D-Glucose + Cellobiose (R02887, EC 3.2.1.21). Catalysed by beta-glucosidase: I203_102655; beta-glucosidase: I203_104805, I203_104626, I203_100997, I203_102635, I203_103695, I203_106597.
Cellodextrin <=> Cellobiose (R11308, EC 3.2.1.4). Catalysed by endoglucanase: I203_105426, I203_101449, I203_100780.
UDP-glucose <=> 1,3-beta-D-Glucan. UDP-glucose + 1,3-beta-D-Glucan <=> UDP + 1,3-beta-D-Glucan (R03118, EC 2.4.1.34). Catalysed by 1,3-beta-glucan synthase: I203_105293 (30160924).
1,3-beta-D-Glucan <=> D-Glucose. 1,3-beta-D-Glucan + H2O <=> D-Glucose + 1,3-beta-D-Glucan (R00308, EC 3.2.1.58). Catalysed by glucan 1,3-beta-glucosidase: I203_105283 (30160915), I203_107450 (30162016), I203_101279 (30162729), I203_101866 (30162875), I203_103750 (30163968), I203_103313 (30165831), I203_104057 (30166174), I203_106777 (30167676).
beta-D-Glucoside <=> D-Glucose. beta-D-Glucoside + H2O <=> D-Glucose + ROH (R03527, EC 3.2.1.21). Catalysed by beta-glucosidase: I203_102655; beta-glucosidase: I203_104805, I203_104626, I203_100997, I203_102635, I203_103695, I203_106597.
D-Glucuronolactone <=> D-Glucarate. D-Glucuronolactone + NAD+ + 2 H2O <=> D-Glucarate + NADH + H+ (R02957, EC 1.2.1.3). Catalysed by aldehyde dehydrogenase (NAD+): I203_104745, I203_105351, I203_100418, I203_105095; aldehyde dehydrogenase family 7 member A1: I203_100779.
L-Xylulose <=> L-Arabitol. L-Arabitol + NAD+ <=> L-Xylulose + NADH + H+ (R01903, EC 1.1.1.12). Catalysed by L-arabinitol 4-dehydrogenase: I203_102423 (30166356).
O-Succinyl-L-homoserine <=> 2-Oxobutanoate. O-Succinyl-L-homoserine + H2O <=> 2-Oxobutanoate + Succinate + Ammonia (R00999, EC 2.5.1.48). Catalysed by cystathionine gamma-synthase: I203_101245.
O-Succinyl-L-homoserine <=> L-Homocysteine. O-Succinyl-L-homoserine + Hydrogen sulfide <=> L-Homocysteine + Succinate (R01288, EC 2.5.1.48). Catalysed by cystathionine gamma-synthase: I203_101245.
Indole-3-acetaldehyde <=> Indole-3-acetate. Indole-3-acetaldehyde + NAD+ + H2O <=> Indole-3-acetate + NADH + H+ (R02678, EC 1.2.1.3). Catalysed by aldehyde dehydrogenase (NAD+): I203_104745, I203_105351, I203_100418, I203_105095; aldehyde dehydrogenase family 7 member A1: I203_100779.

This pathway is Metabolic pathways - Kwoniella mangroviensis.
KEGG pathway kmg01100
